Pyruvate metabolism in [Ruminococcus] lactaris (metagenomic species pangenome msp_0250)
Subsystem of Gut microbiome atlas model msp_0250, a genome-scale metabolic model of [Ruminococcus] lactaris (metagenomic species pangenome msp_0250). It holds 13 reactions.
The model file names no subsystems; reactions are grouped by the subsystem or pathway that their identifiers have in BiGG, VMH, KEGG or MetaCyc, so a group may be only a fragment of its pathway.

1. (S)-Malate:NADP+ oxidoreductase(oxaloacetate-decarboxylating), EC 1.1.1.38, 1.1.1.39, 1.1.1.40, 4.1.1.3
   NAD + L-Malate <=> NADH + CO2 + Pyruvate  (cytosol)

2. ATP:pyruvate,water phosphotransferase, EC 2.7.9.2
   H2O + ATP + Pyruvate => Phosphate + AMP + Phosphoenolpyruvate + H+  (cytosol)

3. ATP:pyruvate,orthophosphate phosphotransferase, EC 2.7.9.1
   PPi + AMP + Phosphoenolpyruvate => ATP + Phosphate + Pyruvate + H+  (cytosol)

4. Acetyl-CoA:formate C-acetyltransferase, EC 2.3.1.54
   CoA + Pyruvate => Acetyl-CoA + Formate  (cytosol)

5. Acetyl-CoA:propanoate CoA-transferase, EC 2.8.3.1
   Acetyl-CoA + Propionate <=> Acetate + Propionyl-CoA  (cytosol)

6. (S)-Malate:NADP+ oxidoreductase(oxaloacetate-decarboxylating), EC 1.1.1.38, 1.1.1.39, 1.1.1.40, 4.1.1.3
   NADP + L-Malate <=> NADPH + CO2 + Pyruvate  (cytosol)

7. (R)-Lactate:NAD+ oxidoreductase, EC 1.1.1.28
   NADH + Pyruvate + H+ => NAD + D-Lactate  (cytosol)

8. NTP:pyruvate O2-phosphotransferase, EC 2.7.1.40
   Phosphoenolpyruvate + NDP => Pyruvate + NTP  (cytosol)

9. Oxaloacetate carboxy-lyase, EC 4.1.1.3
   Oxaloacetate + H+ => CO2 + Pyruvate  (cytosol)

10. Acetyl phosphate phosphohydrolase, EC 3.6.1.7
   H2O + Acetylphosphate => Phosphate + Acetate + 2 H+  (cytosol)

11. S-(2-Hydroxyacyl)glutathione hydrolase, EC 3.1.2.6
   H2O + (R)-S-Lactoylglutathione => GSH + H+ + D-Lactate  (cytosol)

12. (R)-S-Lactoylglutathione methylglyoxal-lyase (isomerizing), EC 4.4.1.5
   (R)-S-Lactoylglutathione => GSH + 2-Oxopropanal  (cytosol)

13. (R)-Lactaldehyde:NAD+ oxidoreductase, EC 1.1.1.78, 1.1.1.79, 1.1.1.21
   NADH + H+ + 2-Oxopropanal => NAD + D-Lactaldehyde  (cytosol)